One subsystem of ArabidopsisCoreModel (ankueken/concordant_complexes), a genome-scale metabolic model of Arabidopsis thaliana: 7 reactions and 9 genes.

- H+, proton + Nicotinamide adenine dinucleotide phosphate - reduced + alpha-Ketoglutarate, 2-Oxoglutarate + Glutamine <-> Nicotinamide adenine dinucleotide phosphate + 2 Glutamate in the chloroplast. Glu synthase (EC 1.4.1.13), encoded by GLT1 [AT5G53460].
- H2O, water + Glutamine -> Glutamate + Ammonia in the cytosol. Glnase_c (EC 3.5.1.2), encoded by PDX2 [AT5G60540].
- H2O, water + Nicotinamide adenine dinucleotide phosphate + Glutamate <-> Nicotinamide adenine dinucleotide phosphate - reduced + alpha-Ketoglutarate, 2-Oxoglutarate + Ammonia in the cytosol. Glu dehydrogenase (EC 1.4.1.4), encoded by AT1G51720.
- H+, proton + Nicotinamide adenine dinucleotide - reduced + alpha-Ketoglutarate, 2-Oxoglutarate + Glutamine -> Nicotinamide adenine dinucleotide + 2 Glutamate in the chloroplast. Glu synthase (EC 1.4.1.14), encoded by GLT1 [AT5G53460].
- 2 H+, proton + 2 Reduced ferredoxin + alpha-Ketoglutarate, 2-Oxoglutarate + Glutamine -> 2 Oxidized ferredoxin + 2 Glutamate in the chloroplast. Glu synthase (FeS-Fd) (EC 1.4.7.1), encoded by GLU1 [AT5G04140] or GLU2 [AT2G41220].
- H+, proton + Nicotinamide adenine dinucleotide - reduced + alpha-Ketoglutarate, 2-Oxoglutarate + Ammonia -> Nicotinamide adenine dinucleotide + H2O, water + Glutamate in the mitochondria. Glu dehydrogenase (EC 1.4.1.3), encoded by 6* (GDH1 [AT5G18170] or GDH2 [AT5G07440] or GDH3 [AT3G03910]).
- H+, proton + alpha-Ketoglutarate, 2-Oxoglutarate + Ammonia + Nicotinamide adenine dinucleotide phosphate - reduced <-> H2O, water + Nicotinamide adenine dinucleotide phosphate + Glutamate in the mitochondria. Glu dehydrogenase (EC 1.4.1.3), encoded by 6* (GDH1 [AT5G18170] or GDH2 [AT5G07440] or GDH3 [AT3G03910]).

Subsystem: glutamate synthesis